Pathway: Nonribosomal peptide structures - Mannheimia haemolytica 89010807N
KEGG pathway mhaq01054
Organism: Mannheimia haemolytica 89010807N (Prokaryotes > Bacteria > other Gammaproteobacteria > Mannheimia)
The steps and any description are KEGG's general ones. This genome's genes are matched to them by orthology.
Class: Metabolism > Metabolism of terpenoids and polyketides

[Genes]
WC39_12935: aspartate racemase [K01779; EC 5.1.1.13]
